Citrate cycle (TCA cycle) in Xanthomonas oryzae pv. oryzae KACC 10331
Subsystem of KBase model GCF_000007385.1, a genome-scale metabolic model of Xanthomonas oryzae pv. oryzae KACC 10331. It holds 12 reactions and 12 genes.
The model file names no subsystems; reactions are grouped by the subsystem or pathway that their identifiers have in BiGG, VMH, KEGG or MetaCyc, so a group may be only a fragment of its pathway.

1. (S)-malate:NAD+ oxidoreductase, EC 1.1.1.299, 1.1.1.37
   NAD + L-Malate ⇌ NADH + Oxaloacetate + H+  (cytosol)
   Genes: XOO_RS04650
   KEGG R00342

2. acetyl-CoA:oxaloacetate C-acetyltransferase (thioester-hydrolysing), EC 2.3.3.1, 2.3.3.16, 2.3.3.3
   H2O + Acetyl-CoA + Oxaloacetate → CoA + H+ + Citrate  (cytosol)
   Genes: XOO_RS05590
   KEGG R00351

3. citrate hydro-lyase (cis-aconitate-forming), EC 4.2.1.3, 4.2.1.4
   Citrate ⇌ H2O + cis-Aconitate  (cytosol)
   Genes: XOO_RS14125 or XOO_RS14140
   KEGG R01325

4. isocitrate hydro-lyase (cis-aconitate-forming), EC 4.2.1.3
   Isocitrate ⇌ H2O + cis-Aconitate  (cytosol)
   Genes: XOO_RS14125 or XOO_RS14140
   KEGG R01900

5. Succinate:CoA ligase (ADP-forming), EC 6.2.1.5
   ATP + CoA + Succinate ⇌ ADP + Phosphate + Succinyl-CoA  (cytosol)
   Genes: XOO_RS07725 and XOO_RS07720
   KEGG R00405

6. succinyl-CoA:enzyme N6-(dihydrolipoyl)lysine S-succinyltransferase, EC 2.3.1.61
   Succinyl-CoA + Dihydrolipoamide ⇌ CoA + S-Succinyldihydrolipoamide  (cytosol)
   Genes: XOO_RS09960
   KEGG R02570

7. 3-Carboxy-1-hydroxypropyl-ThPP:lipoamde, EC 1.2.4.2
   Lipoamide + 3-Carboxy-1-hydroxypropyl-ThPP ⇌ TPP + S-Succinyldihydrolipoamide  (cytosol)
   Genes: XOO_RS09965
   KEGG R03316

8. 2-Oxoglutarate:Thiamin diphosphate 2-oxidoreductase(decarboxylating, EC 1.2.4.2
   2-Oxoglutarate + TPP + H+ → CO2 + 3-Carboxy-1-hydroxypropyl-ThPP  (cytosol)
   Genes: XOO_RS09965
   KEGG R00621

9. Isocitrate:NAD+ oxidoreductase (decarboxylating), EC 1.1.1.286, 1.1.1.41
   NAD + Isocitrate → NADH + CO2 + 2-Oxoglutarate  (cytosol)
   Genes: XOO_RS04890
   KEGG R00709

10. (S)-malate hydro-lyase (fumarate-forming), EC 4.2.1.2
   L-Malate ⇌ H2O + Fumarate  (cytosol)
   Genes: XOO_RS11505 or XOO_RS10035
   KEGG R01082

11. Isocitrate:NADP+ oxidoreductase (decarboxylating), EC 1.1.1.42
   NADP + Isocitrate ⇌ NADPH + H+ + Oxalosuccinate  (cytosol)
   Genes: XOO_RS20650
   KEGG R01899

12. oxalosuccinate carboxy-lyase (2-oxoglutarate-forming), EC 1.1.1.42, 4.1.1.-
   H+ + Oxalosuccinate → CO2 + 2-Oxoglutarate  (cytosol)
   Genes: XOO_RS20650
   KEGG R00268

Genes: XOO_RS20650, XOO_RS09965, XOO_RS09960, XOO_RS04650, XOO_RS07725, XOO_RS07720, XOO_RS04890, XOO_RS11505, XOO_RS10035, XOO_RS14125, XOO_RS14140, XOO_RS05590